A KEGG organism pathway
Organism: Bradyrhizobium sp. 62B (Prokaryotes > Bacteria > Alphaproteobacteria > Bradyrhizobium)
Genes are placed on KEGG's reference pathway by orthology. The organism may not use every step.
Only part of this genome's gene assignments is listed here.

Reaction sequence 1 (genes listed for only part of it)
1) Acetyl-[acyl-carrier protein] + Malonyl-[acyl-carrier protein] => Acetoacetyl-[acp]. Acetyl-[acyl-carrier protein] + Malonyl-[acyl-carrier protein] <=> Acetoacetyl-[acp] + CO2 + Acyl-carrier protein (R04355, EC 2.3.1.41). Catalysed by 3-oxoacyl-[acyl-carrier-protein] synthase I: fabB (ML401_34120).
2) Acetoacetyl-[acp] <=> (3R)-3-Hydroxybutanoyl-[acyl-carrier protein]. Reaction R04533.
3) (3R)-3-Hydroxybutanoyl-[acyl-carrier protein] <=> But-2-enoyl-[acyl-carrier protein]. (3R)-3-Hydroxybutanoyl-[acyl-carrier protein] <=> But-2-enoyl-[acyl-carrier protein] + H2O (R04428, EC 4.2.1.59). Catalysed by 3-hydroxyacyl-[acyl-carrier protein] dehydratase / trans-2-decenoyl-[acyl-carrier protein] isomerase: fabA (ML401_34125).
4) But-2-enoyl-[acyl-carrier protein] <=> Butyryl-[acp]. Butyryl-[acp] + NAD+ <=> But-2-enoyl-[acyl-carrier protein] + NADH + H+ (R04429, EC 1.3.1.9). Catalysed by enoyl-[acyl-carrier protein] reductase I: fabI (ML401_08525), fabI (ML401_34115). Alternatively: Butyryl-[acp] + NADP+ <=> But-2-enoyl-[acyl-carrier protein] + NADPH + H+ (R04430, EC 1.3.1.10). Catalysed by enoyl-[acyl-carrier protein] reductase I: fabI.
5) Butyryl-[acp] + Malonyl-[acyl-carrier protein] => 3-Oxohexanoyl-[acp]. Butyryl-[acp] + Malonyl-[acyl-carrier protein] <=> 3-Oxohexanoyl-[acp] + CO2 + Acyl-carrier protein (R04952, EC 2.3.1.41). Catalysed by 3-oxoacyl-[acyl-carrier-protein] synthase I: fabB.
6) 3-Oxohexanoyl-[acp] <=> (3R)-3-Hydroxyhexanoyl-[acyl-carrier protein]. Reaction R04953.
7) (3R)-3-Hydroxyhexanoyl-[acyl-carrier protein] <=> trans-Hex-2-enoyl-[acp]. (3R)-3-Hydroxyhexanoyl-[acyl-carrier protein] <=> trans-Hex-2-enoyl-[acp] + H2O (R04954, EC 4.2.1.59). Catalysed by 3-hydroxyacyl-[acyl-carrier protein] dehydratase / trans-2-decenoyl-[acyl-carrier protein] isomerase: fabA.
8) trans-Hex-2-enoyl-[acp] <=> Hexanoyl-[acp]. Hexanoyl-[acp] + NAD+ <=> trans-Hex-2-enoyl-[acp] + NADH + H+ (R04955, EC 1.3.1.9). Catalysed by enoyl-[acyl-carrier protein] reductase I: fabI. Alternatively: Hexanoyl-[acp] + NADP+ <=> trans-Hex-2-enoyl-[acp] + NADPH + H+ (R04956, EC 1.3.1.10). Catalysed by enoyl-[acyl-carrier protein] reductase I: fabI.
9) Hexanoyl-[acp] + Malonyl-[acyl-carrier protein] => 3-Oxooctanoyl-[acp]. Hexanoyl-[acp] + Malonyl-[acyl-carrier protein] <=> 3-Oxooctanoyl-[acp] + CO2 + Acyl-carrier protein (R04957, EC 2.3.1.41). Catalysed by 3-oxoacyl-[acyl-carrier-protein] synthase I: fabB.
10) 3-Oxooctanoyl-[acp] <=> (3R)-3-Hydroxyoctanoyl-[acyl-carrier protein]. Reaction R04536.
11) (3R)-3-Hydroxyoctanoyl-[acyl-carrier protein] <=> trans-Oct-2-enoyl-[acp]. (3R)-3-Hydroxyoctanoyl-[acyl-carrier protein] <=> trans-Oct-2-enoyl-[acp] + H2O (R04537, EC 4.2.1.59). Catalysed by 3-hydroxyacyl-[acyl-carrier protein] dehydratase / trans-2-decenoyl-[acyl-carrier protein] isomerase: fabA.
12) trans-Oct-2-enoyl-[acp] <=> Octanoyl-[acp]. Octanoyl-[acp] + NAD+ <=> trans-Oct-2-enoyl-[acp] + NADH + H+ (R04958, EC 1.3.1.9). Catalysed by enoyl-[acyl-carrier protein] reductase I: fabI. Alternatively: Octanoyl-[acp] + NADP+ <=> trans-Oct-2-enoyl-[acp] + NADPH + H+ (R04959, EC 1.3.1.10). Catalysed by enoyl-[acyl-carrier protein] reductase I: fabI.
13) Octanoyl-[acp] + Malonyl-[acyl-carrier protein] => 3-Oxodecanoyl-[acp]. Octanoyl-[acp] + Malonyl-[acyl-carrier protein] <=> 3-Oxodecanoyl-[acp] + CO2 + Acyl-carrier protein (R04960, EC 2.3.1.41). Catalysed by 3-oxoacyl-[acyl-carrier-protein] synthase I: fabB.
14) 3-Oxodecanoyl-[acp] <=> (3R)-3-Hydroxydecanoyl-[acyl-carrier protein]. Reaction R04534.
15) (3R)-3-Hydroxydecanoyl-[acyl-carrier protein] <=> trans-Dec-2-enoyl-[acp]. (3R)-3-Hydroxydecanoyl-[acyl-carrier protein] <=> trans-Dec-2-enoyl-[acp] + H2O (R04535, EC 4.2.1.59). Catalysed by 3-hydroxyacyl-[acyl-carrier protein] dehydratase / trans-2-decenoyl-[acyl-carrier protein] isomerase: fabA.
16) trans-Dec-2-enoyl-[acp] <=> Decanoyl-[acp]. Decanoyl-[acp] + NAD+ <=> trans-Dec-2-enoyl-[acp] + NADH + H+ (R04961, EC 1.3.1.9). Catalysed by enoyl-[acyl-carrier protein] reductase I: fabI. Alternatively: Decanoyl-[acp] + NADP+ <=> trans-Dec-2-enoyl-[acp] + NADPH + H+ (R04962, EC 1.3.1.10). Catalysed by enoyl-[acyl-carrier protein] reductase I: fabI.
17) Decanoyl-[acp] + Malonyl-[acyl-carrier protein] => 3-Oxododecanoyl-[acp]. Decanoyl-[acp] + Malonyl-[acyl-carrier protein] <=> 3-Oxododecanoyl-[acp] + CO2 + Acyl-carrier protein (R04963, EC 2.3.1.41). Catalysed by 3-oxoacyl-[acyl-carrier-protein] synthase I: fabB.
18) 3-Oxododecanoyl-[acp] <=> (3R)-3-Hydroxydodecanoyl-[acyl-carrier protein]. Reaction R04964.
19) (3R)-3-Hydroxydodecanoyl-[acyl-carrier protein] <=> trans-Dodec-2-enoyl-[acp]. (3R)-3-Hydroxydodecanoyl-[acyl-carrier protein] <=> trans-Dodec-2-enoyl-[acp] + H2O (R04965, EC 4.2.1.59). Catalysed by 3-hydroxyacyl-[acyl-carrier protein] dehydratase / trans-2-decenoyl-[acyl-carrier protein] isomerase: fabA.
20) trans-Dodec-2-enoyl-[acp] <=> Dodecanoyl-[acyl-carrier protein]. Dodecanoyl-[acyl-carrier protein] + NAD+ <=> trans-Dodec-2-enoyl-[acp] + NADH + H+ (R04724, EC 1.3.1.9). Catalysed by enoyl-[acyl-carrier protein] reductase I: fabI. Alternatively: Dodecanoyl-[acyl-carrier protein] + NADP+ <=> trans-Dodec-2-enoyl-[acp] + NADPH + H+ (R04725, EC 1.3.1.10). Catalysed by enoyl-[acyl-carrier protein] reductase I: fabI.
21) Dodecanoyl-[acyl-carrier protein] + Malonyl-[acyl-carrier protein] => 3-Oxotetradecanoyl-[acp]. Dodecanoyl-[acyl-carrier protein] + Malonyl-[acyl-carrier protein] <=> 3-Oxotetradecanoyl-[acp] + CO2 + Acyl-carrier protein (R04726, EC 2.3.1.41). Catalysed by 3-oxoacyl-[acyl-carrier-protein] synthase I: fabB.
22) 3-Oxotetradecanoyl-[acp] <=> (3R)-3-Hydroxytetradecanoyl-[acyl-carrier protein]. Reaction R04566.
23) (3R)-3-Hydroxytetradecanoyl-[acyl-carrier protein] <=> trans-Tetradec-2-enoyl-[acp]. (3R)-3-Hydroxytetradecanoyl-[acyl-carrier protein] <=> trans-Tetradec-2-enoyl-[acp] + H2O (R04568, EC 4.2.1.59). Catalysed by 3-hydroxyacyl-[acyl-carrier protein] dehydratase / trans-2-decenoyl-[acyl-carrier protein] isomerase: fabA.
24) trans-Tetradec-2-enoyl-[acp] <=> Tetradecanoyl-[acp]. Tetradecanoyl-[acp] + NAD+ <=> trans-Tetradec-2-enoyl-[acp] + NADH + H+ (R04966, EC 1.3.1.9). Catalysed by enoyl-[acyl-carrier protein] reductase I: fabI. Alternatively: Tetradecanoyl-[acp] + NADP+ <=> trans-Tetradec-2-enoyl-[acp] + NADPH + H+ (R04967, EC 1.3.1.10). Catalysed by enoyl-[acyl-carrier protein] reductase I: fabI.
25) Tetradecanoyl-[acp] + Malonyl-[acyl-carrier protein] => 3-Oxohexadecanoyl-[acp]. Tetradecanoyl-[acp] + Malonyl-[acyl-carrier protein] <=> 3-Oxohexadecanoyl-[acp] + CO2 + Acyl-carrier protein (R04968, EC 2.3.1.41). Catalysed by 3-oxoacyl-[acyl-carrier-protein] synthase I: fabB.
26) 3-Oxohexadecanoyl-[acp] <=> (3R)-3-Hydroxypalmitoyl-[acyl-carrier protein]. Reaction R04543.
27) (3R)-3-Hydroxypalmitoyl-[acyl-carrier protein] <=> trans-Hexadec-2-enoyl-[acp]. (3R)-3-Hydroxypalmitoyl-[acyl-carrier protein] <=> trans-Hexadec-2-enoyl-[acp] + H2O (R04544, EC 4.2.1.59). Catalysed by 3-hydroxyacyl-[acyl-carrier protein] dehydratase / trans-2-decenoyl-[acyl-carrier protein] isomerase: fabA.
28) trans-Hexadec-2-enoyl-[acp] <=> Hexadecanoyl-[acp]. Hexadecanoyl-[acp] + NAD+ <=> trans-Hexadec-2-enoyl-[acp] + NADH + H+ (R04969, EC 1.3.1.9). Catalysed by enoyl-[acyl-carrier protein] reductase I: fabI. Alternatively: Hexadecanoyl-[acp] + NADP+ <=> trans-Hexadec-2-enoyl-[acp] + NADPH + H+ (R04970, EC 1.3.1.10). Catalysed by enoyl-[acyl-carrier protein] reductase I: fabI.

Further reactions
- Acetyl-CoA <=> Malonyl-CoA. ATP + Acetyl-CoA + HCO3- <=> ADP + Orthophosphate + Malonyl-CoA (R00742, EC 6.4.1.2). Catalysed by acetyl-CoA carboxylase, biotin carboxylase subunit: accC (ML401_17470), accC (ML401_35985); acetyl-CoA carboxylase carboxyl transferase subunit alpha: ML401_02125; acetyl-CoA carboxylase carboxyl transferase subunit beta: accD (ML401_34255).
- Malonyl-CoA => Malonyl-[acyl-carrier protein]. Malonyl-CoA + Acyl-carrier protein <=> CoA + Malonyl-[acyl-carrier protein] (R01626, EC 2.3.1.39). Catalysed by [acyl-carrier-protein] S-malonyltransferase: fabD (ML401_18475).
- Hexadecanoic acid => Palmitoyl-CoA. ATP + Hexadecanoic acid + CoA <=> AMP + Palmitoyl-CoA + Diphosphate (R01280, EC 6.2.1.3). Catalysed by long-chain-fatty-acid---CoA ligase: ML401_31230.
- Acyl-[acyl-carrier protein] + Malonyl-[acyl-carrier protein] => 3-Oxoacyl-[acyl-carrier protein]. Acyl-[acyl-carrier protein] + Malonyl-[acyl-carrier protein] <=> 3-Oxoacyl-[acyl-carrier protein] + CO2 + Acyl-carrier protein (R02768, EC 2.3.1.41). Catalysed by 3-oxoacyl-[acyl-carrier-protein] synthase I: fabB.
- (3R)-3-Hydroxyacyl-[acyl-carrier protein] <=> trans-2,3-Dehydroacyl-[acyl-carrier protein]. (3R)-3-Hydroxyacyl-[acyl-carrier protein] <=> trans-2,3-Dehydroacyl-[acyl-carrier protein] + H2O (R10208, EC 4.2.1.59). Catalysed by 3-hydroxyacyl-[acyl-carrier protein] dehydratase / trans-2-decenoyl-[acyl-carrier protein] isomerase: fabA.
- trans-2,3-Dehydroacyl-[acyl-carrier protein] <=> Acyl-[acyl-carrier protein]. Acyl-[acyl-carrier protein] + NAD+ <=> trans-2,3-Dehydroacyl-[acyl-carrier protein] + NADH + H+ (R01403, EC 1.3.1.9). Catalysed by enoyl-[acyl-carrier protein] reductase I: fabI.
- trans-2,3-Dehydroacyl-[acyl-carrier protein] <=> Acyl-[acyl-carrier protein]. Acyl-[acyl-carrier protein] + NADP+ <=> trans-2,3-Dehydroacyl-[acyl-carrier protein] + NADPH + H+ (R01404, EC 1.3.1.10). Catalysed by enoyl-[acyl-carrier protein] reductase I: fabI.
- Hexadecanoyl-[acp] + Malonyl-[acyl-carrier protein] => 3-Oxostearoyl-[acp]. Hexadecanoyl-[acp] + Malonyl-[acyl-carrier protein] <=> 3-Oxostearoyl-[acp] + Acyl-carrier protein + CO2 (R07762, EC 2.3.1.41). Catalysed by 3-oxoacyl-[acyl-carrier-protein] synthase I: fabB.
- (2E)-Octadecenoyl-[acp] <=> Octadecanoyl-[acyl-carrier protein]. (2E)-Octadecenoyl-[acp] + NADH + H+ <=> Octadecanoyl-[acyl-carrier protein] + NAD+ (R07765, EC 1.3.1.9). Catalysed by enoyl-[acyl-carrier protein] reductase I: fabI.
- trans-Dec-2-enoyl-[acp] <=> cis-Dec-3-enoyl-[acp] (R07639, EC 5.3.3.14). Catalysed by 3-hydroxyacyl-[acyl-carrier protein] dehydratase / trans-2-decenoyl-[acyl-carrier protein] isomerase: fabA.
- Long-chain fatty acid => Long-chain acyl-CoA. ATP + Long-chain fatty acid + CoA <=> AMP + Diphosphate + Long-chain acyl-CoA (R00390, EC 6.2.1.3). Catalysed by long-chain-fatty-acid---CoA ligase: ML401_31230.

Name of this pathway: Fatty acid biosynthesis - Bradyrhizobium sp. 62B
KEGG pathway bray00061
Class: Metabolism > Lipid metabolism

Modules complete in this genome
- beta-Oxidation, acyl-CoA synthesis (M00086)
- Fatty acid biosynthesis, elongation (M00083)
